De Novo Triacylglycerol Biosynthesis TG(i-21:0/i-21:0/i-18:0) (SMP0107773, PW108814)

Organism: Rattus norvegicus
Category: Metabolic

Description:
A triglyceride (TG, triacylglycerol, TAG, or triacylglyceride) is an ester derived from glycerol and three fatty acids. Triglycerides are the main constituents of body fat in humans and other animals, as well as vegetable fat. They are also present in the blood to enable the bidirectional transference of adipose fat and blood glucose from the liver, and are a major component of human skin oils (Wikipedia). De novo biosynthesis of triglycerides is also known as the phosphatidic acid pathway, and it is mainly associated with the liver and adipose tissue. All membrane-localized enzymes are coloured dark green in the image. First, dihydroxyacetone phosphate (or glycerone phosphate) from glycolysis is used by the cytosolic enzyme glycerol-3-phosphate dehydrogenase [NAD(+)] to synthesize sn-glycerol 3-phosphate. Second, the mitochondrial outer membrane enzyme glycerol-3-phosphate acyltransferase esterifies an acyl-group to the sn-1 position of sn-glycerol 3-phosphate to form 1-acyl-sn-glycerol 3-phosphate (lysophosphatidic acid or LPA). The next three steps are localized to the endoplasmic reticulum membrane. The enzyme 1-acyl-sn-glycerol-3-phosphate acyltransferase converts LPA into phosphatidic acid (1,2-diacyl-sn-glycerol 3-phosphate) by esterifying an acyl-group to the sn-2 position of the glycerol backbone. Next, magnesium-dependent phosphatidate phosphatase catalyzes the conversion of phosphatidic acid into diacylglycerol. Last, the enzyme diacylglycerol O-acyltransferase synthesizes triacylglycerol from diacylglycerol and a fatty acyl-CoA.

Proteins:
Glycerol-3-phosphate dehydrogenase [NAD(+)] (Gpd1l, D3ZAP9); Glycerol-3-phosphate acyltransferase 2, mitochondrial (Gpat2, D3ZI76); 1-acylglycerol-3-phosphate O-acyltransferase 1; Lipin 2; Diacylglycerol O-acyltransferase 1 (Dgat1, Q9ERM3)

Metabolites:
Coenzyme A; DG(i-21:0/i-21:0/0:0); Dihydroxyacetone phosphate; Glycerol 3-phosphate; Hydrogen Ion; Isoheneicosanoyl-CoA; Isooctadecanoyl-CoA; LPA(i-21:0/0:0); NAD; NADH; PA(i-21:0/i-21:0); Phosphate; TG(i-21:0/i-21:0/i-18:0); Water

Reactions:
1. NADH + Dihydroxyacetone phosphate + Hydrogen Ion => NAD + Glycerol 3-phosphate; catalyst: Glycerol-3-phosphate dehydrogenase [NAD(+)], cytoplasmic (Gpd1l)
2. Isoheneicosanoyl-CoA + Glycerol 3-phosphate => Coenzyme A + LPA(i-21:0/0:0); catalyst: Glycerol-3-phosphate acyltransferase 2, mitochondrial (Gpat2)
3. Transport: LPA(i-21:0/0:0) [Mitochondrial Outer Membrane] => LPA(i-21:0/0:0) [Endoplasmic Reticulum Membrane]
4. Isoheneicosanoyl-CoA + LPA(i-21:0/0:0) => Coenzyme A + PA(i-21:0/i-21:0); catalyst: 1-acylglycerol-3-phosphate O-acyltransferase 1
5. Water + PA(i-21:0/i-21:0) => DG(i-21:0/i-21:0/0:0) + Phosphate; catalyst: Lipin 2
6. Isooctadecanoyl-CoA + DG(i-21:0/i-21:0/0:0) => Coenzyme A + TG(i-21:0/i-21:0/i-18:0); catalyst: Diacylglycerol O-acyltransferase (Dgat1)

Linked pathways:
Glycolysis via Dihydroxyacetone phosphate